KBase model GCF_000185885.1: Pantothenate and CoA biosynthesis
Organism: Staphylococcus pseudintermedius HKU10-03
11 reactions and 12 genes.
The model file names no subsystems; reactions are grouped by the subsystem or pathway that their identifiers have in BiGG, VMH, KEGG or MetaCyc, so a group may be only a fragment of its pathway.

1. CoA:apo-[acyl-carrier-protein] pantetheinephosphotransferase (rxn06023_c0), EC 2.7.8.-, 2.7.8.7
   CoA + apo-ACP <=> Adenosine 3-5-bisphosphate + ACP  (cytosol)
   Genes: SPSINT_RS08900
   KEGG R01625

2. ATP:pantothenate 4'-phosphotransferase (rxn12510_c0), EC 2.7.1.33
   ATP + PAN <=> ADP + H+ + 4-phosphopantothenate  (cytosol)
   Genes: SPSINT_RS09185
   KEGG R03018

3. (R)-4'-Phosphopantothenate:L-cysteine ligase (rxn09177_c0), EC 6.3.2.5
   CTP + L-Cysteine + 4-phosphopantothenate => PPi + CMP + 2 H+ + (R)-4'-Phosphopantothenoyl-L-cysteine  (cytosol)
   Genes: SPSINT_RS04680
   KEGG R04231

4. N-[(R)-4'-Phosphopantothenoyl]-L-cysteine carboxy-lyase (rxn02341_c0), EC 4.1.1.36
   H+ + (R)-4'-Phosphopantothenoyl-L-cysteine => CO2 + Phosphopantetheine  (cytosol)
   Genes: SPSINT_RS04680
   KEGG R03269

5. ATP:pantetheine-4'-phosphate adenylyltransferase (rxn02175_c0), EC 2.7.7.3
   ATP + Phosphopantetheine <=> PPi + Dephospho-CoA  (cytosol)
   Genes: SPSINT_RS04260
   KEGG R03035

6. ATP:dephospho-CoA 3'-phosphotransferase (rxn00100_c0), EC 2.7.1.24
   ATP + Dephospho-CoA => ADP + CoA + H+  (cytosol)
   Genes: SPSINT_RS07275
   KEGG R00130

7. (R)-4'-Phosphopantothenate:L-cysteine ligase (rxn12512_c0), EC 6.3.2.5, 6.3.2.51
   ATP + L-Cysteine + 4-phosphopantothenate => PPi + AMP + 2 H+ + (R)-4'-Phosphopantothenoyl-L-cysteine  (cytosol)
   Genes: SPSINT_RS04680
   KEGG R04230

8. (R)-Pantoate:NADP+ 2-oxidoreductase (rxn01790_c0), EC 1.1.1.169
   NADP + Pantoate <=> NADPH + H+ + 2-Dehydropantoate  (cytosol)
   Genes: SPSINT_RS08795 or (SPSINT_RS01345 and SPSINT_RS01355 and SPSINT_RS00465 and SPSINT_RS11445)
   KEGG R02472

9. 5,10-Methylenetetrahydrofolate:3-methyl-2-oxobutanoate hydroxymethyltransferase (rxn00912_c0), EC 2.1.2.11
   H2O + 3-Methyl-2-oxobutanoate + 5-10-Methylenetetrahydrofolate <=> Tetrahydrofolate + 2-Dehydropantoate  (cytosol)
   Genes: SPSINT_RS00470
   KEGG R01226

10. 2,3-Dihydroxy-3-methylbutanoate:NADP+ oxidoreductase (isomerizing) (rxn02186_c0), EC 1.1.1.86
   NADPH + H+ + ALCTT <=> NADP + 2,3-Dihydroxy-isovalerate  (cytosol)
   Genes: SPSINT_RS08795
   KEGG R03051

11. 2,3-Dihydroxy-3-methylbutanoate hydro-lyase (rxn00898_c0), EC 4.2.1.9
   2,3-Dihydroxy-isovalerate => H2O + 3-Methyl-2-oxobutanoate  (cytosol)
   Genes: SPSINT_RS08780
   KEGG R01209